Cardiolipin Biosynthesis CL(i-15:0/20:0/20:0/i-22:0) (SMP0246346, PW248107)

Organism: Homo sapiens
Category: Metabolite Pathway / Metabolic

Summary
Cardiolipin (CL) is an important component of the inner mitochondrial membrane where it constitutes about 20% of the total lipid composition. It is essential for the optimal function of numerous enzymes that are involved in mitochondrial energy metabolism (Wikipedia). Cardiolipin biosynthesis occurs mainly in the mitochondria, but there also exists an alternative synthesis route for CDP-diacylglycerol that takes place in the endoplasmic reticulum. This second route may supplement this pathway. All membrane-localized enzymes are coloured dark green in the image. First, dihydroxyacetone phosphate (or glycerone phosphate) from glycolysis is used by the cytosolic enzyme glycerol-3-phosphate dehydrogenase [NAD(+)] to synthesize sn-glycerol 3-phosphate. Second, the mitochondrial outer membrane enzyme glycerol-3-phosphate acyltransferase esterifies an acyl-group to the sn-1 position of sn-glycerol 3-phosphate to form 1-acyl-sn-glycerol 3-phosphate (lysophosphatidic acid or LPA). Third, the enzyme 1-acyl-sn-glycerol-3-phosphate acyltransferase converts LPA into phosphatidic acid (PA or 1,2-diacyl-sn-glycerol 3-phosphate) by esterifying an acyl-group to the sn-2 position of the glycerol backbone. PA is then transferred to the inner mitochondrial membrane to continue cardiolipin synthesis. Fourth, magnesium-dependent phosphatidate cytidylyltransferase catalyzes the conversion of PA into CDP-diacylglycerol. Fifth, CDP-diacylglycerol--glycerol-3-phosphate 3-phosphatidyltransferase synthesizes phosphatidylglycerophosphate (PGP). Sixth, phosphatidylglycerophosphatase and protein-tyrosine phosphatase dephosphorylates PGP to form phosphatidylglycerol (PG). Last, cardiolipin synthase catalyzes the synthesis of cardiolipin by transferring a phosphatidyl group from a second CDP-diacylglycerol to PG. It requires a divalent metal cation cofactor.

Reactions among these elements
1. Dihydroxyacetone phosphate + NADH => Glycerol 3-phosphate + NAD; enzyme: Glycerol-3-phosphate dehydrogenase [NAD(+)], cytoplasmic (GPD1)
2. Isopentadecanoyl-CoA + Glycerol 3-phosphate => Coenzyme A + LysoPA(i-15:0/0:0); enzyme: Glycerol-3-phosphate acyltransferase

Proteins
Glycerol-3-phosphate dehydrogenase [NAD(+)], cytoplasmic (GPD1, P21695); 1-Acyl-sn-glycerol-3-phosphate acyltransferase epsilon (AGPAT5, Q9NUQ2); Phosphatidate cytidylyltransferase 2 (CDS2, O95674); CDP-diacylglycerol--glycerol-3-phosphate 3-phosphatidyltransferase, mitochondrial (PGS1, Q32NB8); Phosphatidylglycerophosphatase and protein-tyrosine phosphatase 1 (PTPMT1, Q8WUK0); Cardiolipin synthase (CRLS1, Q9UJA2); Glycerol-3-phosphate acyltransferase

Genes in the diagram
GPAM

Metabolites
Coenzyme A; Cytidine monophosphate; Cytidine triphosphate; Dihydroxyacetone phosphate; Eicosanoyl-CoA; Glycerol 3-phosphate; Hydrogen Ion; Isopentadecanoyl-CoA; LysoPA(i-15:0/0:0); NAD; NADH; PA(i-15:0/20:0); PG(16:0/16:0); Phosphate; Pyrophosphate; Water

References
PMID 16678169, PMID 21173190, PMID 22409430, PMID 18238778, PMID 16460752, PMID 24549054, PMID 7772607, PMID 14702039, PMID 17974005